Glyoxylate and dicarboxylate metabolism in Escherichia coli AA86
Subsystem of AGORA2 Escherichia coli AA86, a genome-scale metabolic model of Escherichia coli AA86, version 2.01. It holds 20 reactions and 46 genes.

reaction | equation | compartment | EC | gene rule | PMID
2H3OGL: 2-Hydroxy-3-oxoadipate glyoxylate-lyase (carboxylating) | 2-Hydroxy-3-oxoadipate + Carbon dioxide <=> 2-Oxoglutarate + glyoxylate + proton | cytosol | - | ECAA86_RS10600 | -
GLXCL: glyoxalate carboligase | 2 glyoxylate + proton => 2-Hydroxy-3-oxopropanoate + Carbon dioxide | cytosol | 4.1.1.47 | WP_001385180.1 or WP_001385232.1 or ECAA86_RS21405 or ECAA86_RS18895 | -
HPYRI: hydroxypyruvate isomerase | 3-hydroxypyruvate <=> 2-Hydroxy-3-oxopropanoate | cytosol | 5.3.1.22 | ECAA86_RS08565 or WP_001051320.1 or ECAA86_RS18890 or WP_000943566.1 or ECAA86_RS21410 | -
TRSAR: tartronate semialdehyde reductase irreversible | 2-Hydroxy-3-oxopropanoate + proton + Nicotinamide adenine dinucleotide - reduced => D-glycerate + Nicotinamide adenine dinucleotide | cytosol | - | (ECAA86_RS21415 or WP_001020473.1 or ECAA86_RS18885 or WP_000765828.1 or ECAA86_RS06605 or WP_001350452.1) or (WP_001350452.1 or ECAA86_RS06605 or WP_000765828.1 or WP_001020473.1 or ECAA86_RS18885 or ECAA86_RS21415) | -
GLYCK2: Glycerate Kinase | ATP + D-glycerate => D-Glycerate 2-phosphate + ADP + proton | cytosol | 2.7.1.165, 2.7.1.31 | ECAA86_RS13655 or WP_001385364.1 or ECAA86_RS10015 | -
TRSARry: tartronate semialdehyde reductase, NADP | 2-Hydroxy-3-oxopropanoate + proton + Nicotinamide adenine dinucleotide phosphate - reduced <=> D-glycerate + Nicotinamide adenine dinucleotide phosphate | cytosol | 1.1.1.60 | (WP_000765828.1 or WP_001020473.1 or ECAA86_RS21415 or ECAA86_RS18885 or WP_001350452.1 or ECAA86_RS06605) or (ECAA86_RS18885 or WP_001020473.1 or ECAA86_RS21415 or WP_000765828.1 or ECAA86_RS06605 or WP_001350452.1) | -
GLXO1: Glyoxylate Oxidase | glyoxylate + Water + Nicotinamide adenine dinucleotide => 2 proton + Nicotinamide adenine dinucleotide - reduced + oxalate(2-) | cytosol | - | WP_001075696.1 or WP_000115933.1 or WP_001385539.1 or WP_000153502.1 | -
GLXS: Glyoxylate synthase, reversible | Coenzyme A + proton + L-malate <=> Acetyl-CoA + glyoxylate + Water | cytosol | 2.3.3.9 | 1004153.3.3193_45.peg or 1004153.3.4344_44.peg | -
FDH: Formate Dehydrogenase | Formate + Nicotinamide adenine dinucleotide => Carbon dioxide + Nicotinamide adenine dinucleotide - reduced | cytosol | 1.2.1.2 | ECAA86_RS14430 or (ECAA86_RS0122755 or ECAA86_RS0122760) or ECAA86_RS14435 or ECAA86_RS14345 or (ECAA86_RS0124350 or ECAA86_RS0124355) or ECAA86_RS02655 or ECAA86_RS02650 or ECAA86_RS02645 | -
GCALDDr: Glycolaldehyde dehydrogenase | glycolaldehyde + Water + Nicotinamide adenine dinucleotide <=> glycolate + 2 proton + Nicotinamide adenine dinucleotide - reduced | cytosol | 1.2.1.21 | ECAA86_RS14630 | -
GLYCTO1: Glycolate oxidase | glycolate + O2 => glyoxylate + Hydrogen peroxide | cytosol | 1.1.3.15 | ECAA86_RS0123740 and unknown gene | -
GLYCTO2: Glycolate oxidase | glycolate + Ubiquinone-8 => glyoxylate + Ubiquinol-8 | cytosol | 1.1.3.15 | ECAA86_RS07345 and ECAA86_RS0123735 and ECAA86_RS0123740 | -
GLYCTO3: Glycolate oxidase | glycolate + Menaquinone 8 => glyoxylate + Menaquinol 8 | cytosol | 1.1.3.15 | ECAA86_RS07345 and ECAA86_RS0123740 and ECAA86_RS0123735 | -
GLYCTO4: Glycolate oxidase | 2-Demethylmenaquinone 8 + glycolate => 2-Demethylmenaquinol 8 + glyoxylate | cytosol | 1.1.3.15 | ECAA86_RS07345 and ECAA86_RS0123735 and ECAA86_RS0123740 | -
LCARS: lacaldehyde reductase (S-propane-1,2-diol forming) | proton + (S)-lactaldehyde + Nicotinamide adenine dinucleotide - reduced <=> (S)-propane-1,2-diol + Nicotinamide adenine dinucleotide | cytosol | 1.1.1.77 | (ECAA86_RS08325 or WP_001350150.1) or (ECAA86_RS08325 or WP_001350150.1) | -
PGLYCP: Phosphoglycolate Phosphatase | 2-phosphonatoglycolate(3-) + Water => glycolate + hydrogenphosphate | cytosol | 3.1.3.18 | ECAA86_RS05465 or WP_001031711.1 | -
TARCGLYLi: (R,R)-tartrate carboxy-lyase (D-glycerate-forming), irreversible | proton + L-tartrate => Carbon dioxide + D-glycerate | cytosol | - | ECAA86_RS12875 and ECAA86_RS12875 | -
TARTD: L(+)-tartrate dehydratase | L-tartrate => Water + Oxaloacetate | cytosol | 4.2.1.32 | ECAA86_RS06885 or ECAA86_RS06890 | -
TARTRDH: tartrate dehydrogenase | Nicotinamide adenine dinucleotide + L-tartrate <=> proton + Nicotinamide adenine dinucleotide - reduced + Oxaloglycolate | cytosol | 1.1.1.93 | (ECAA86_RS12875 and ECAA86_RS12875) or ECAA86_RS12875 | -
TARTRDH2: meso-Tartaric acid:NAD+ oxidoreductase | Nicotinamide adenine dinucleotide + meso-Tartrate <=> proton + Nicotinamide adenine dinucleotide - reduced + Oxaloglycolate | cytosol | 1.1.1.93 | (ECAA86_RS12875 and ECAA86_RS12875) or ECAA86_RS12875 | -

Genes: ECAA86_RS10600, ECAA86_RS14430, ECAA86_RS0122755, ECAA86_RS0122760, ECAA86_RS14435, ECAA86_RS14345, ECAA86_RS0124350, ECAA86_RS0124355, ECAA86_RS02655, ECAA86_RS02650, ECAA86_RS02645, ECAA86_RS14630, WP_001385180.1, WP_001385232.1, ECAA86_RS21405, ECAA86_RS18895, WP_001075696.1, WP_000115933.1, WP_001385539.1, WP_000153502.1, 1004153.3.3193_45.peg, 1004153.3.4344_44.peg, ECAA86_RS13655, WP_001385364.1, ECAA86_RS10015, ECAA86_RS0123740, ECAA86_RS07345, ECAA86_RS0123735, ECAA86_RS08565, WP_001051320.1, ECAA86_RS18890, WP_000943566.1, ECAA86_RS21410, ECAA86_RS08325, WP_001350150.1, ECAA86_RS05465, WP_001031711.1, ECAA86_RS12875, ECAA86_RS06885, ECAA86_RS06890, ECAA86_RS21415, WP_001020473.1, ECAA86_RS18885, WP_000765828.1, ECAA86_RS06605, WP_001350452.1